De Novo Triacylglycerol Biosynthesis TG(20:2(11Z,14Z)/20:5(5Z,8Z,11Z,14Z,17Z)/18:4(6Z,9Z,12Z,15Z)) (SMP0034737, PW035639)

Organism: Homo sapiens
Category: Metabolic

Description:
A triglyceride (TG, triacylglycerol, TAG, or triacylglyceride) is an ester derived from glycerol and three fatty acids. Triglycerides are the main constituents of body fat in humans and other animals, as well as vegetable fat. They are also present in the blood to enable the bidirectional transference of adipose fat and blood glucose from the liver, and are a major component of human skin oils. (Wikipedia) De novo biosynthesis of triglycerides is also known as the phosphatidic acid pathway, and it is mainly associated with the liver and adipose tissue. All membrane-localized enzymes are coloured dark green in the image. First, dihydroxyacetone phosphate (or glycerone phosphate) from glycolysis is used by the cytosolic enzyme glycerol-3-phosphate dehydrogenase [NAD(+)] to synthesize sn-glycerol 3-phosphate. Second, the mitochondrial outer membrane enzyme glycerol-3-phosphate acyltransferase esterifies an acyl-group to the sn-1 position of sn-glycerol 3-phosphate to form 1-acyl-sn-glycerol 3-phosphate (lysophosphatidic acid or LPA). The next three steps are localized to the endoplasmic reticulum membrane. The enzyme 1-acyl-sn-glycerol-3-phosphate acyltransferase converts LPA into phosphatidic acid (1,2-diacyl-sn-glycerol 3-phosphate) by esterifying an acyl-group to the sn-2 position of the glycerol backbone. Next, magnesium-dependent phosphatidate phosphatase catalyzes the conversion of phosphatidic acid into diacylglycerol. Last, the enzyme diacylglycerol O-acyltransferase synthesizes triacylglycerol from diacylglycerol and a fatty acyl-CoA.

Reactions:
1. NADH + Dihydroxyacetone phosphate + Hydrogen Ion => NAD + Glycerol 3-phosphate; enzyme: Glycerol-3-phosphate dehydrogenase [NAD(+)], cytoplasmic (GPD1)
2. Eicosadienoyl-CoA + Glycerol 3-phosphate => Coenzyme A + LPA(20:2(11Z,14Z)/0:0); enzyme: Glycerol-3-phosphate acyltransferase 1, mitochondrial (GPAM)
3. Eicosapentaenoyl-CoA + LPA(20:2(11Z,14Z)/0:0) => Coenzyme A + PA(20:2(11Z,14Z)/20:5(5Z,8Z,11Z,14Z,17Z)); enzyme: 1-acyl-sn-glycerol-3-phosphate acyltransferase alpha (AGPAT1)
4. Water + PA(20:2(11Z,14Z)/20:5(5Z,8Z,11Z,14Z,17Z)) => DG(20:2(11Z,14Z)/20:5(5Z,8Z,11Z,14Z,17Z)/0:0) + Phosphate; enzyme: Phosphatidate phosphatase LPIN1 (LPIN1)
5. DG(20:2(11Z,14Z)/20:5(5Z,8Z,11Z,14Z,17Z)/0:0) + Stearidonoyl-CoA => Coenzyme A + TG(20:2(11Z,14Z)/20:5(5Z,8Z,11Z,14Z,17Z)/18:4(6Z,9Z,12Z,15Z)); enzyme: Diacylglycerol O-acyltransferase 1 (DGAT1)

Linked pathways:
Glycolysis via Dihydroxyacetone phosphate

Proteins:
Glycerol-3-phosphate acyltransferase 1, mitochondrial (GPAM, Q9HCL2); Glycerol-3-phosphate dehydrogenase [NAD(+)], cytoplasmic (GPD1, P21695); 1-acyl-sn-glycerol-3-phosphate acyltransferase alpha (AGPAT1, Q99943); Diacylglycerol O-acyltransferase 1 (DGAT1, O75907); Phosphatidate phosphatase LPIN1 (LPIN1, Q14693)

Metabolites:
Coenzyme A; DG(20:2(11Z,14Z)/20:5(5Z,8Z,11Z,14Z,17Z)/0:0); Dihydroxyacetone phosphate; Eicosadienoyl-CoA; Eicosapentaenoyl-CoA; Glycerol 3-phosphate; Hydrogen Ion; LPA(20:2(11Z,14Z)/0:0); NAD; NADH; PA(20:2(11Z,14Z)/20:5(5Z,8Z,11Z,14Z,17Z)); Phosphate; Stearidonoyl-CoA; TG(20:2(11Z,14Z)/20:5(5Z,8Z,11Z,14Z,17Z)/18:4(6Z,9Z,12Z,15Z)); Water

References:
PMID 18238778, PMID 21873652, PMID 16214399, PMID 8944226, PMID 24549054, PMID 7772607, PMID 14702039, PMID 17974005